streptorubin B biosynthesis in an organism or community that the file does not name
Subsystem of CA (cumbof/muODE), a genome-scale metabolic model of an organism or community that the file does not name. It holds 78 reactions and 4 genes.

reaction | equation | compartment | EC | gene rule | PMID
Dodecanoyl-[acyl-carrier protein]:malonyl-CoA C-acyltransferase(decarboxylating, oxoacyl- and enoyl-reducing) | H+ + NADH + (2E)-Dodecenoyl-[acp] => NAD + Dodecanoyl-ACP | cytosol | 1.3.1.9 | AAVN02000003_1_194 | -
dodecanoyl-[acyl-carrier-protein]:malonyl-[acyl-carrier-protein] C-acyltransferase (decarboxylating) | H+ + Dodecanoyl-ACP + Malonyl-acyl-carrierprotein- => CO2 + 3-oxotetradecanoyl-acp + ACP | cytosol | 2.3.1.179, 2.3.1.41 | AAVN02000003_1_192 or AAVN02000003_1_196 or AAVN02000003_1_197 | -
(3R)-3-Hydroxytetradecanoyl-[acyl-carrier-protein]:NADP+ oxidoreductase | NADP + HMA <=> H+ + NADPH + 3-oxotetradecanoyl-acp | cytosol | 1.1.1.100 | AAVN02000003_1_196 | -
acetyl-CoA:[acyl-carrier-protein] S-acetyltransferase | Acetyl-CoA + ACP <=> CoA + Acetyl-ACP | cytosol | 2.3.1.180 | AAVN02000003_1_192 or AAVN02000003_1_196 | -
Acyl-[acyl-carrier-protein]:malonyl-[acyl-carrier-protein] C-acyltransferase (decarboxylating) | H+ + Malonyl-acyl-carrierprotein- + Acetyl-ACP => CO2 + Acetoacetyl-ACP + ACP | cytosol | 2.3.1.179, 2.3.1.41 | AAVN02000003_1_192 or AAVN02000003_1_196 or AAVN02000003_1_197 | -
(3R)-3-Hydroxybutanoyl-[acyl-carrier protein]:NADP+ oxidoreductase | NADP + (R)-3-Hydroxybutanoyl-[acyl-carrier protein] <=> H+ + NADPH + Acetoacetyl-ACP | cytosol | 1.1.1.100 | AAVN02000003_1_196 | -
(3R)-3-Hydroxybutanoyl-[acyl-carrier-protein] hydro-lyase | (R)-3-Hydroxybutanoyl-[acyl-carrier protein] => H2O + But-2-enoyl-[acyl-carrier protein] | cytosol | 4.2.1.59 | - | -
Butyryl-[acyl-carrier protein]:malonyl-CoA C-acyltransferase(decarboxylating, oxoacyl- and enoyl-reducing) | H+ + NADH + But-2-enoyl-[acyl-carrier protein] => NAD + Butyryl-ACP | cytosol | 1.3.1.9 | AAVN02000003_1_194 | -
butyryl-[acyl-carrier protein]:malonyl-[acyl-carrier-protein] C-acyltransferase (decarboxylating) | H+ + Butyryl-ACP + Malonyl-acyl-carrierprotein- => CO2 + 3-Oxohexanoyl-[acp] + ACP | cytosol | 2.3.1.179, 2.3.1.41 | AAVN02000003_1_192 or AAVN02000003_1_196 or AAVN02000003_1_197 | -
(3R)-3-Hydroxyhexanoyl-[acyl-carrier-protein]:NADP+ oxidoreductase | NADP + D-3-Hydroxyhexanoyl-[acp] <=> H+ + NADPH + 3-Oxohexanoyl-[acp] | cytosol | 1.1.1.100 | AAVN02000003_1_196 | -
3-hydroxyacyl-[acyl-carrier-protein] dehydratase (n-C4:0) | (R)-3-Hydroxyacyl-[acyl-carrier protein] <=> H2O + But-2-enoyl-[acyl-carrier protein] | cytosol | 4.2.1.59 | - | -
(3R)-3-Hydroxybutanoyl-[acyl-carrier-protein] hydro-lyase | D-3-Hydroxyhexanoyl-[acp] <=> H2O + (2E)-Hexenoyl-[acp] | cytosol | 2.3.1.85, 2.3.1.86 | AAVN02000003_1_196 | -
Hexanoyl-[acyl-carrier protein]:malonyl-CoA C-acyltransferase(decarboxylating, oxoacyl- and enoyl-reducing) | H+ + NADH + (2E)-Hexenoyl-[acp] => NAD + Hexanoyl-ACP | cytosol | 1.3.1.9 | AAVN02000003_1_194 | -
hexanoyl-[acyl-carrier protein]:malonyl-[acyl-carrier-protein] C-acyltransferase (decarboxylating) | H+ + Hexanoyl-ACP + Malonyl-acyl-carrierprotein- => CO2 + 3-oxooctanoyl-acp + ACP | cytosol | 2.3.1.179, 2.3.1.41 | AAVN02000003_1_192 or AAVN02000003_1_196 or AAVN02000003_1_197 | -
(3R)-3-Hydroxyoctanoyl-[acyl-carrier-protein]:NADP+ oxidoreductase | NADP + (R)-3-Hydroxyoctanoyl-[acyl-carrier protein] <=> H+ + NADPH + 3-oxooctanoyl-acp | cytosol | 1.1.1.100 | AAVN02000003_1_196 | -
(3R)-3-Hydroxypalmitoyl-[acyl-carrier-protein] hydro-lyase | R-3-hydroxypalmitoyl-acyl-carrierprotein- <=> H2O + (2E)-Hexadecenoyl-[acp] | cytosol | 2.3.1.85, 2.3.1.86 | AAVN02000003_1_196 | -
Hexadecanoyl-[acyl-carrier protein]:malonyl-CoA C-acyltransferase(decarboxylating, oxoacyl- and enoyl-reducing) | H+ + NADH + (2E)-Hexadecenoyl-[acp] => NAD + hexadecanoyl-acp | cytosol | 1.3.1.9 | AAVN02000003_1_194 | -
trans hexadecenoyl-[acp] reductase | H+ + NADH + (2E)-Hexadecenoyl-[acp] => NAD + Palmitoyl-ACP | cytosol | 1.3.1.9 | AAVN02000003_1_194 | -
3-oxoacyl-[acyl-carrier-protein] synthase (n-C18:0) | H+ + Malonyl-acyl-carrierprotein- + Palmitoyl-ACP => CO2 + ACP + 3-Oxooctadecanoyl-[acyl-carrier protein] | cytosol | 2.3.1.179, 2.3.1.41 | AAVN02000003_1_197 | -
3-oxoacyl-[acyl-carrier-protein] reductase (n-C18:0) | H+ + NADPH + 3-Oxooctadecanoyl-[acyl-carrier protein] <=> NADP + R-3-Hydroxyoctadecanoyl-acyl-carrierprotein- | cytosol | 1.1.1.100 | AAVN02000003_1_196 | -
3-hydroxyacyl-[acyl-carrier-protein] dehydratase (n-C18:0) | R-3-Hydroxyoctadecanoyl-acyl-carrierprotein- => H2O + trans-octadec-2-enoyl-[acyl-carrier protein] | cytosol | 4.2.1.59 | - | -
(3R)-3-Hydroxybutanoyl-[acyl-carrier-protein] hydro-lyase | (R)-3-Hydroxyoctanoyl-[acyl-carrier protein] => H2O + (2E)-Octenoyl-[acp] | cytosol | 2.3.1.85, 2.3.1.86 | AAVN02000003_1_196 | -
Octanoyl-[acyl-carrier protein]:malonyl-CoA C-acyltransferase(decarboxylating, oxoacyl- and enoyl-reducing) | H+ + NADH + (2E)-Octenoyl-[acp] => NAD + Octanoyl-ACP | cytosol | 1.3.1.9 | AAVN02000003_1_194 | -
Octanoyl-[acyl-carrier protein]:malonyl-[acyl-carrier-protein] C-acyltransferase (decarboxylating) | H+ + Octanoyl-ACP + Malonyl-acyl-carrierprotein- => CO2 + 3-oxodecanoyl-acp + ACP | cytosol | 2.3.1.179, 2.3.1.41 | AAVN02000003_1_192 or AAVN02000003_1_196 or AAVN02000003_1_197 | -
(3R)-3-Hydroxydecanoyl-[acyl-carrier-protein]:NADP+ oxidoreductase | H+ + NADPH + 3-oxodecanoyl-acp => NADP + (R)-3-Hydroxydecanoyl-[acyl-carrier protein] | cytosol | 1.1.1.100 | AAVN02000003_1_196 | -
(3R)-3-Hydroxybutanoyl-[acyl-carrier-protein] hydro-lyase | (R)-3-Hydroxydecanoyl-[acyl-carrier protein] <=> H2O + (2E)-Decenoyl-[acp] | cytosol | 2.3.1.85, 2.3.1.86 | AAVN02000003_1_196 | -
Decanoyl-[acyl-carrier protein]:malonyl-CoA C-acyltransferase(decarboxylating, oxoacyl- and enoyl-reducing) | H+ + NADH + (2E)-Decenoyl-[acp] => NAD + Decanoyl-ACP | cytosol | 1.3.1.9 | AAVN02000003_1_194 | -
Decanoyl-[acyl-carrier protein]:malonyl-[acyl-carrier-protein] C-acyltransferase (decarboxylating) | H+ + Decanoyl-ACP + Malonyl-acyl-carrierprotein- => CO2 + 3-oxododecanoyl-acp + ACP | cytosol | 2.3.1.179, 2.3.1.41 | AAVN02000003_1_192 or AAVN02000003_1_196 or AAVN02000003_1_197 | -
(3R)-3-Hydroxydodecanoyl-[acyl-carrier-protein]:NADP+ oxidoreductase | NADP + D-3-Hydroxydodecanoyl-[acp] <=> H+ + NADPH + 3-oxododecanoyl-acp | cytosol | 1.1.1.100 | AAVN02000003_1_196 | -
(3R)-3-Hydroxypalmitoyl-[acyl-carrier-protein] hydro-lyase | HMA <=> H2O + (2E)-Tetradecenoyl-[acp] | cytosol | 2.3.1.85, 2.3.1.86 | AAVN02000003_1_196 | -
Tetradecanoyl-[acyl-carrier protein]:malonyl-CoA C-acyltransferase(decarboxylating, oxoacyl- and enoyl-reducing) | H+ + NADH + (2E)-Tetradecenoyl-[acp] => NAD + Myristoyl-ACP | cytosol | 1.3.1.9 | AAVN02000003_1_194 | -
Tetradecanoyl-[acyl-carrier protein]:malonyl-[acyl-carrier-protein] C-acyltransferase (decarboxylating) | H+ + Myristoyl-ACP + Malonyl-acyl-carrierprotein- => CO2 + 3-oxohexadecanoyl-acp + ACP | cytosol | 2.3.1.179, 2.3.1.41 | AAVN02000003_1_192 or AAVN02000003_1_196 or AAVN02000003_1_197 | -
(3R)-3-Hydroxypalmitoyl-[acyl-carrier-protein]:NADP+ oxidoreductase | NADP + R-3-hydroxypalmitoyl-acyl-carrierprotein- <=> H+ + NADPH + 3-oxohexadecanoyl-acp | cytosol | 1.1.1.100 | AAVN02000003_1_196 | -
4-methyl-3-oxo-hexanoyl-ACP:NADP+ oxidoreductase | H+ + NADPH + 4-methyl-3-oxo-hexanoyl-ACP <=> NADP + 4-methyl-3-hydroxy-hexanoyl-ACP | cytosol | 1.1.1.100 | AAVN02000003_1_196 | -
6-methyl-3-oxo-octanoyl-ACP:NADP+ oxidoreductase | H+ + NADPH + 6-methyl-3-oxo-octanoyl-ACP <=> NADP + 6-methyl-3-hydroxy-octanoyl-ACP | cytosol | 1.1.1.100 | AAVN02000003_1_196 | -
8-methyl-3-oxo-decanoyl-ACP:NADP+ oxidoreductase | H+ + NADPH + 8-methyl-3-oxo-decanoyl-ACP <=> NADP + 8-methyl-3-hydroxy-decanoyl-ACP | cytosol | 1.1.1.100 | AAVN02000003_1_196 | -
10-methyl-3-oxo-dodecanoyl-ACP:NADP+ oxidoreductase | H+ + NADPH + 10-methyl-3-oxo-dodecanoyl-ACP <=> NADP + 10-methyl-3-hydroxy-dodecanoyl-ACP | cytosol | 1.1.1.100 | AAVN02000003_1_196 | -
12-methyl-3-oxo-tetra-decanoyl-ACP:NADP+ oxidoreductase | H+ + NADPH + 12-methyl-3-oxo-tetra-decanoyl-ACP <=> NADP + 12-methyl-3-hydroxy-tetra-decanoyl-ACP | cytosol | 1.1.1.100 | AAVN02000003_1_196 | -
14-methyl-3-oxo-hexa-decanoyl-ACP:NADP+ oxidoreductase | H+ + NADPH + 14-methyl-3-oxo-hexa-decanoyl-ACP <=> NADP + 14-methyl-3-hydroxy-hexa-decanoyl-ACP | cytosol | 1.1.1.100 | AAVN02000003_1_196 | -
5-methyl-3-oxo-hexanoyl-ACP:NADP+ oxidoreductase | H+ + NADPH + 5-methyl-3-oxo-hexanoyl-ACP <=> NADP + 5-methyl-3-hydroxy-hexanoyl-ACP | cytosol | 1.1.1.100 | AAVN02000003_1_196 | -
7-methyl-3-oxo-octanoyl-ACP:NADP+ oxidoreductase | H+ + NADPH + 7-methyl-3-oxo-octanoyl-ACP <=> NADP + 7-methyl-3-hydroxy-octanoyl-ACP | cytosol | 1.1.1.100 | AAVN02000003_1_196 | -
9-methyl-3-oxo-decanoyl-ACP:NADP+ oxidoreductase | H+ + NADPH + 9-methyl-3-oxo-decanoyl-ACP <=> NADP + 9-methyl-3-hydroxy-decanoyl-ACP | cytosol | 1.1.1.100 | AAVN02000003_1_196 | -
11-methyl-3-oxo-dodecanoyl-ACP:NADP+ oxidoreductase | H+ + NADPH + 11-methyl-3-oxo-dodecanoyl-ACP <=> NADP + 11-methyl-3-hydroxy-dodecanoyl-ACP | cytosol | 1.1.1.100 | AAVN02000003_1_196 | -
13-methyl-3-oxo-tetra-decanoyl-ACP:NADP+ oxidoreductase | H+ + NADPH + 13-methyl-3-oxo-tetra-decanoyl-ACP <=> NADP + 13-methyl-3-hydroxy-tetra-decanoyl-ACP | cytosol | 1.1.1.100 | AAVN02000003_1_196 | -
15-methyl-3-oxo-hexa-decanoyl-ACP:NADP+ oxidoreductase | H+ + NADPH + 15-methyl-3-oxo-hexa-decanoyl-ACP <=> NADP + 15-methyl-3-hydroxy-hexa-decanoyl-ACP | cytosol | 1.1.1.100 | AAVN02000003_1_196 | -
4-methyl-3-oxo-pentanoyl-ACP:NADP+ oxidoreductase | H+ + NADPH + 4-methyl-3-oxo-pentanoyl-ACP <=> NADP + 4-methyl-3-hydroxy-pentanoyl-ACP | cytosol | 1.1.1.100 | AAVN02000003_1_196 | -
6-methyl-3-oxo-heptanoyl-ACP:NADP+ oxidoreductase | H+ + NADPH + 6-methyl-3-oxo-heptanoyl-ACP <=> NADP + 6-methyl-3-hydroxy-heptanoyl-ACP | cytosol | 1.1.1.100 | AAVN02000003_1_196 | -
8-methyl-3-oxo-nonanoyl-ACP:NADP+ oxidoreductase | H+ + NADPH + 8-methyl-3-oxo-nonanoyl-ACP <=> NADP + 8-methyl-3-hydroxy-nonanoyl-ACP | cytosol | 1.1.1.100 | AAVN02000003_1_196 | -
10-methyl-3-oxo-undecanoyl-ACP:NADP+ oxidoreductase | H+ + NADPH + 10-methyl-3-oxo-undecanoyl-ACP <=> NADP + 10-methyl-3-hydroxy-undecanoyl-ACP | cytosol | 1.1.1.100 | AAVN02000003_1_196 | -
12-methyl-3-oxo-tridecanoyl-ACP:NADP+ oxidoreductase | H+ + NADPH + 12-methyl-3-oxo-tridecanoyl-ACP <=> NADP + 12-methyl-3-hydroxy-tridecanoyl-ACP | cytosol | 1.1.1.100 | AAVN02000003_1_196 | -
14-methyl-3-oxo-pentadecanoyl-ACP:NADP+ oxidoreductase | H+ + NADPH + 14-methyl-3-oxo-pentadecanoyl-ACP <=> NADP + 14-methyl-3-hydroxy-pentadecanoyl-ACP | cytosol | 1.1.1.100 | AAVN02000003_1_196 | -
3-Hydroxyoctodecanoyl-ACP:NADP+ oxidoreductase | H+ + NADPH + 3-Oxooctodecanoyl-ACP <=> NADP + 3-Hydroxyoctodecanoyl-ACP | cytosol | 1.1.1.100 | AAVN02000003_1_196 | -
acyl-[acyl-carrier-protein]:NAD+ oxidoreductase | H+ + NADH + trans-2,3-Dehydroacyl-[acyl-carrier protein] => NAD + Acyl-[acyl-carrier protein] | cytosol | 1.3.1.9 | AAVN02000003_1_194 | -
(3R)-3-Hydroxypalmitoyl-[acyl-carrier protein] hydro-lyase | R-3-hydroxypalmitoyl-acyl-carrierprotein- <=> H2O + 2-Hexadecenoyl-[acyl-carrier protein] | cytosol | 4.2.1.59 | - | -
rxn07579 | H+ + NADH + (2E)-Octadecenoyl-[acp] => NAD + Stearoyl-[acyl-carrier protein] | cytosol | 1.3.1.9 | AAVN02000003_1_194 | -
3-oxoacyl-[acyl-carrier-protein] synthase (n-C12:1) | H+ + Malonyl-acyl-carrierprotein- + cis-dec-3-enoyl-[acyl-carrier protein] => CO2 + ACP + 3-oxo-cis-dodec-5-enoyl-[acyl-carrier protein] | cytosol | 2.3.1.179, 2.3.1.41 | AAVN02000003_1_197 | -
3-oxoacyl-[acyl-carrier-protein] reductase (n-C12:1) | H+ + NADPH + 3-oxo-cis-dodec-5-enoyl-[acyl-carrier protein] <=> NADP + (R)-3-hydroxy-cis-dodec-5-enoyl-[acyl-carrier protein] | cytosol | 1.1.1.100 | AAVN02000003_1_196 | -
3-hydroxyacyl-[acyl-carrier-protein] dehydratase (n-C12:1) | (R)-3-hydroxy-cis-dodec-5-enoyl-[acyl-carrier protein] => H2O + trans-3-cis-5-dodecenoyl-[acyl-carrier protein] | cytosol | 4.2.1.59 | - | -
enoyl-[acyl-carrier-protein] reductase (NADH) (n-C12:1) | H+ + NADH + trans-3-cis-5-dodecenoyl-[acyl-carrier protein] <=> NAD + cis-dodec-5-enoyl-[acyl-carrier protein] | cytosol | 1.3.1.9 | AAVN02000003_1_194 | -
3-oxoacyl-[acyl-carrier-protein] synthase (n-C14:1) | H+ + Malonyl-acyl-carrierprotein- + cis-dodec-5-enoyl-[acyl-carrier protein] => CO2 + ACP + 3-oxo-cis-myristol-7-eoyl-[acyl-carrier protein] | cytosol | 2.3.1.179, 2.3.1.41 | AAVN02000003_1_197 | -
3-oxoacyl-[acyl-carrier-protein] reductase (n-C14:1) | H+ + NADPH + 3-oxo-cis-myristol-7-eoyl-[acyl-carrier protein] <=> NADP + (R)-3-hydroxy-cis-myristol-7-eoyl-[acyl-carrier protein] | cytosol | 1.1.1.100 | AAVN02000003_1_196 | -
3-hydroxyacyl-[acyl-carrier-protein] dehydratase (n-C14:1) | (R)-3-hydroxy-cis-myristol-7-eoyl-[acyl-carrier protein] => H2O + trans-3-cis-7-myristoleoyl-[acyl-carrier protein] | cytosol | 4.2.1.59 | - | -
enoyl-[acyl-carrier-protein] reductase (NADH) (n-C14:1) | H+ + NADH + trans-3-cis-7-myristoleoyl-[acyl-carrier protein] <=> NAD + Tetradecenoyl-ACP | cytosol | 1.3.1.9 | AAVN02000003_1_194 | -
3-oxoacyl-[acyl-carrier-protein] synthase (n-C16:1) | H+ + Malonyl-acyl-carrierprotein- + Tetradecenoyl-ACP => CO2 + ACP + 3-oxo-cis-palm-9-eoyl-[acyl-carrier protein] | cytosol | 2.3.1.179, 2.3.1.41 | AAVN02000003_1_197 | -
3-oxoacyl-[acyl-carrier-protein] reductase (n-C16:1) | H+ + NADPH + 3-oxo-cis-palm-9-eoyl-[acyl-carrier protein] <=> NADP + (R)-3-hydroxy-cis-palm-9-eoyl-[acyl-carrier protein] | cytosol | 1.1.1.100 | AAVN02000003_1_196 | -
3-hydroxyacyl-[acyl-carrier-protein] dehydratase (n-C16:1) | (R)-3-hydroxy-cis-palm-9-eoyl-[acyl-carrier protein] => H2O + trans-3-cis-9-palmitoleoyl-[acyl-carrier protein] | cytosol | 4.2.1.59 | - | -
enoyl-[acyl-carrier-protein] reductase (NADH) (n-C16:1) | H+ + NADH + trans-3-cis-9-palmitoleoyl-[acyl-carrier protein] <=> NAD + Hexadecenoyl-ACP | cytosol | 1.3.1.9 | AAVN02000003_1_194 | -
3-oxoacyl-[acyl-carrier-protein] synthase (n-C18:1) | H+ + Malonyl-acyl-carrierprotein- + Hexadecenoyl-ACP => CO2 + ACP + 3-oxo-cis-vacc-11-enoyl-[acyl-carrier protein] | cytosol | 2.3.1.179, 2.3.1.41 | AAVN02000003_1_197 | -
3-oxoacyl-[acyl-carrier-protein] reductase (n-C18:1) | H+ + NADPH + 3-oxo-cis-vacc-11-enoyl-[acyl-carrier protein] <=> NADP + (R)-3-hydroxy-cis-vacc-11-enoyl-[acyl-carrier protein] | cytosol | 1.1.1.100 | AAVN02000003_1_196 | -
3-hydroxyacyl-[acyl-carrier-protein] dehydratase (n-C18:1) | (R)-3-hydroxy-cis-vacc-11-enoyl-[acyl-carrier protein] => H2O + trans-3-cis-11-vacceoyl-[acyl-carrier protein] | cytosol | 4.2.1.59 | - | -
enoyl-[acyl-carrier-protein] reductase (NADH) (n-C18:1) | H+ + NADH + trans-3-cis-11-vacceoyl-[acyl-carrier protein] <=> NAD + Octadecenoyl-ACP | cytosol | 1.3.1.9 | AAVN02000003_1_194 | -
beta-ketoacyl-ACP synthase (2) | H+ + Acetyl-CoA + Malonyl-acyl-carrierprotein- => CO2 + CoA + Acetoacetyl-ACP | cytosol | 2.3.1.180 | AAVN02000003_1_192 | -
b-ketoacyl synthetase (Iso-C14:0) | 12 H+ + 8 NADPH + 4 Malonyl-acyl-carrierprotein- + Iso-C6:0 ACP => 4 H2O + 8 NADP + 4 CO2 + 4 ACP + Iso-C14:0 ACP | cytosol | 2.3.1.179, 2.3.1.41 | AAVN02000003_1_197 | -
b-ketoacyl synthetase (Iso-C15:0) | 12 H+ + 8 NADPH + 4 Malonyl-acyl-carrierprotein- + Iso-C7:0 ACP => 4 H2O + 8 NADP + 4 CO2 + 4 ACP + iso-C15:0 ACP | cytosol | 2.3.1.179, 2.3.1.41 | AAVN02000003_1_197 | -
b-ketoacyl synthetase (C15:0) | 15 H+ + 10 NADPH + 5 Malonyl-acyl-carrierprotein- + Fatty Acid (n-C5:0 ACP) => 5 H2O + 10 NADP + 5 CO2 + 5 ACP + pentadecanoyl-ACP (n-C15:0ACP) | cytosol | 2.3.1.179, 2.3.1.41 | AAVN02000003_1_197 | -
b-ketoacyl synthetase (Iso-C16:0) | 15 H+ + 10 NADPH + 5 Malonyl-acyl-carrierprotein- + Iso-C6:0 ACP => 5 H2O + 10 NADP + 5 CO2 + 5 ACP + Iso-C16:0 ACP | cytosol | 2.3.1.179, 2.3.1.41 | AAVN02000003_1_197 | -
b-ketoacyl synthetase (C17:0) | 18 H+ + 12 NADPH + 6 Malonyl-acyl-carrierprotein- + Fatty Acid (n-C5:0 ACP) => 6 H2O + 12 NADP + 6 CO2 + 6 ACP + heptadecanoyl-ACP (n-C17:0ACP) | cytosol | 2.3.1.179, 2.3.1.41 | AAVN02000003_1_197 | -
MALONYL-ACPDECARBOX-RXN | H+ + Malonyl-acyl-carrierprotein- => CO2 + Acetyl-ACP | cytosol | 2.3.1.179, 2.3.1.41 | AAVN02000003_1_197 | -